Oxidative Phosphorylation in an organism or community that the file does not name
Subsystem of SRR9220757.asm1 (Gibbons-Lab/2021_microbiome_course_data), a genome-scale metabolic model of an organism or community that the file does not name. It holds 19 reactions and 22 genes.
The model file names no subsystems; reactions are grouped by the subsystem or pathway that their identifiers have in BiGG, VMH, KEGG or MetaCyc, so a group may be only a fragment of its pathway.

1. ATP synthase (four protons for one ATP) (periplasm) (ATPS4rpp), EC 3.6.3.14
   ADP [cytosol] + 4 H+ [periplasm] + Phosphate [cytosol] <-> ATP [cytosol] + H2O [cytosol] + 3 H+ [cytosol]
   Genes: (k141_25_42 and k141_25_43 and k141_25_48) or (k141_25_42 and k141_25_43 and k141_25_47 and k141_25_48) or (k141_25_42 and k141_25_43 and k141_25_44 and k141_25_47 and k141_25_48)
   MetaNetX MNXR96136

2. Calcium transport via ABC system (CA2abc), EC 3.6.3.8
   ATP [cytosol] + Calcium [extracellular space] + H2O [cytosol] -> ADP [cytosol] + Calcium [cytosol] + H+ [cytosol] + Phosphate [cytosol]
   Genes: k141_1_113 or k141_60_51
   Rhea 18105, 18106; MetaNetX MNXR96434

3. Cytochrome c oxidase aa3  2 protons1 electron    periplasm (CYTCAA3pp)
   2 Ferrocytochrome c C42H53FeN8O6S2 [cytosol] + 2 H+ [cytosol] + 0.5 O2 [cytosol] -> 2 Ferricytochrome c C42H52FeN8O6S2 [cytosol] + H2O [cytosol] + 2 H+ [periplasm]

4. Glycerol-3-phosphate dehydrogenase (ubiquinone-8) (G3PD5)
   Glycerol 3-phosphate + Ubiquinone-8 -> Dihydroxyacetone phosphate + Ubiquinol-8  (cytosol)
   Genes: k141_39_83
   Rhea 28751, 28752; MetaNetX MNXR99880

5. L-Lactate dehydrogenase (ubiquinone) (L_LACD2), EC 1.1.2.3
   L-Lactate + Ubiquinone-8 -> Pyruvate + Ubiquinol-8  (cytosol)
   Genes: k141_25_107
   MetaNetX MNXR101273

6. Pyruvate oxidase (POX)
   H2O + Pyruvate + Ubiquinone-8 -> Acetate + CO2 + Ubiquinol-8  (cytosol)
   Genes: k141_28_161
   Rhea 29167, 29168; MetaNetX MNXR103067

7. NADH dehydrogenase (ubiquinone-8 & 3 protons) (periplasm) (NADH16pp), EC 1.6.5.3
   4 H+ [cytosol] + NADH [cytosol] + Ubiquinone-8 [cytosol] -> 3 H+ [periplasm] + NAD+ [cytosol] + Ubiquinol-8 [cytosol]
   Genes: k141_18_174
   MetaNetX MNXR101864

8. NADH dehydrogenase (ubiquinone-8 ) (NADH5)
   H+ + NADH + Ubiquinone-8 -> NAD+ + Ubiquinol-8  (cytosol)
   Genes: k141_39_80
   Rhea 29107, 29108; MetaNetX MNXR101872

9. NADPH Quinone Reductase (Ubiquinone-8) (NADPHQR2)
   H+ + NADPH + Ubiquinone-8 -> NADP+ + Ubiquinol-8  (cytosol)
   Genes: k141_1_122
   Rhea 29111, 29112; MetaNetX MNXR101891

10. Nitrite Reductase (NADH) (NTRIR2x), EC 1.7.1.15, 1.7.1.4
   5 H+ + 3 NADH + Nitrite -> 2 H2O + 3 NAD+ + Ammonium  (cytosol)
   Genes: k141_18_49 or k141_39_90 or k141_63_23
   Rhea 24628, 24629; KEGG R00787; MetaNetX MNXR102062

11. Quinol monooxygenase (Ubiquinol-8) (QMO2)
   2 O2 + Ubiquinol-8 -> 2 H+ + 2 Superoxide anion + Ubiquinone-8  (cytosol)
   Rhea 29175, 29176; MetaNetX MNXR103392

12. Succinate dehyrdogenase (SUCD4)
   FADH2 + Ubiquinone-8 -> FAD + Ubiquinol-8  (cytosol)
   Genes: k141_58_23
   MetaNetX MNXR104630

13. Succinate dehydrogenase (irreversible) (SUCDi)
   Ubiquinone-8 + Succinate -> Fumarate + Ubiquinol-8  (cytosol)
   Genes: k141_58_23
   Rhea 29187, 29188; MetaNetX MNXR99641

14. NAD(P) transhydrogenase (THD2), EC 1.6.1.1
   2 H+ [extracellular space] + NADH [cytosol] + NADP+ [cytosol] -> 2 H+ [cytosol] + NAD+ [cytosol] + NADPH [cytosol]
   Genes: k141_63_23
   MetaNetX MNXR104805

15. Thioredoxin reductase (NADPH) (TRDR), EC 1.6.4.5, 1.8.1.9
   H+ + NADPH + Oxidized thioredoxin -> NADP+ + Reduced thioredoxin  (cytosol)
   Genes: k141_22_5 or k141_25_96 or k141_36_5 or k141_52_185 or (k141_22_5 and k141_25_96) or (k141_25_96 and k141_52_185)
   KEGG R02016; MetaNetX MNXR104766

16. Cytochrome oxidase bd (menaquinol-8: 2 protons) (periplasm) (CYTBD2pp)
   2 H+ [cytosol] + Menaquinol 8 [cytosol] + 0.5 O2 [cytosol] -> H2O [cytosol] + 2 H+ [periplasm] + Menaquinone 8 [cytosol]
   Genes: k141_58_189
   MetaNetX MNXR97032

17. Glycerol-3-phosphate dehydrogenase (menaquinone-8) (G3PD6)
   Glycerol 3-phosphate + Menaquinone 8 -> Dihydroxyacetone phosphate + Menaquinol 8  (cytosol)
   Genes: k141_39_83
   Rhea 29223, 29224; MetaNetX MNXR99881

18. Trithionate Reductase (TTONR1pp)
   Menaquinol 8 [cytosol] + Trithionate [periplasm] -> 4 H+ [cytosol] + Menaquinone 8 [cytosol] + Sulfite [periplasm] + Thiosulfate [periplasm]
   MetaNetX MNXR104973

19. L-Lactate dehydrogenase (menaquinone) (L_LACD3), EC 1.1.2.3
   L-Lactate + Menaquinone 8 -> Menaquinol 8 + Pyruvate  (cytosol)
   Genes: k141_25_107
   MetaNetX MNXR101275

Genes: k141_25_42, k141_25_43, k141_25_48, k141_25_47, k141_25_44, k141_1_113, k141_60_51, k141_58_189, k141_39_83, k141_25_107, k141_18_174, k141_39_80, k141_1_122, k141_18_49, k141_39_90, k141_63_23, k141_28_161, k141_58_23, k141_22_5, k141_25_96, k141_36_5, k141_52_185